One subsystem of Leaf427 (apachecolab/GEM-Generation-Pipeline), a genome-scale metabolic model of an organism or community that the file does not name: 1223 reactions and 576 genes (part 5 of 7).

680. R hydroxy acyl CoA thioesterase  C80
   (R)-Hydroxyoctanoyl-CoA + H_2O => 3 hydroxyoctanoic acid + CoA + H+  (cytosol)
   Genes: WP_056699488.1

681. R 3 Hydroxyacid Acyl CoA Synthetase  C80
   3 hydroxyoctanoic acid + ATP + CoA => (R)-Hydroxyoctanoyl-CoA + AMP + Diphosphate  (cytosol)
   Genes: WP_200944779.1

682. R hydroxy acyl CoA thioesterase  C90
   3 Hydroxynonanoyl CoA + H_2O => 3 hydroxynonanoic acid + CoA + H+  (cytosol)
   Genes: WP_056699488.1

683. R 3 Hydroxyacid Acyl CoA Synthetase  C90
   3 hydroxynonanoic acid + ATP + CoA => 3 Hydroxynonanoyl CoA + AMP + Diphosphate  (cytosol)
   Genes: WP_200944779.1

684. R hydroxy phenyl acyl CoA thioesterase  Phenyl C100
   3 Hydroxyphenyldecanoyl CoA + H_2O => 3 Hydroxy 10 phenyldecanoic acid + CoA + H+  (cytosol)
   Genes: WP_056699488.1

685. R 3 Hydroxyacid Acyl CoA Synthetase  Phenyl C100
   3 Hydroxy 10 phenyldecanoic acid + ATP + CoA => 3 Hydroxyphenyldecanoyl CoA + AMP + Diphosphate  (cytosol)
   Genes: WP_200944779.1

686. R hydroxy phenyl acyl CoA thioesterase  C101
   3 Hydroxy 4Z decenoyl CoA + H_2O => 3 Hydroxy 4Z decenic acid + CoA + H+  (cytosol)
   Genes: WP_056699488.1

687. R 3 Hydroxyacid Acyl CoA Synthetase  C101
   3 Hydroxy 4Z decenic acid + ATP + CoA => 3 Hydroxy 4Z decenoyl CoA + AMP + Diphosphate  (cytosol)
   Genes: WP_200944779.1

688. R hydroxy phenyl acyl CoA thioesterase  Phenyl C40
   3 Hydroxyphenylbutanoyl CoA + H_2O => 3 Hydroxyphenylbutanoic acid + CoA + H+  (cytosol)
   Genes: WP_056699488.1

689. R 3 Hydroxyacid Acyl CoA Synthetase  Phenyl C40
   3 Hydroxyphenylbutanoic acid + ATP + CoA => 3 Hydroxyphenylbutanoyl CoA + AMP + Diphosphate  (cytosol)
   Genes: WP_200944779.1

690. R hydroxy phenyl acyl CoA thioesterase  Phenyl C50
   3 Hydroxyphenylpentanoyl CoA + H_2O => 3 Hydroxy 5 phenylpentanoic acic + CoA + H+  (cytosol)
   Genes: WP_056699488.1

691. R 3 Hydroxyacid Acyl CoA Synthetase  Phenyl C50
   3 Hydroxy 5 phenylpentanoic acic + ATP + CoA => 3 Hydroxyphenylpentanoyl CoA + AMP + Diphosphate  (cytosol)
   Genes: WP_200944779.1

692. R 3 Hydroxyphenyl acid transport diffusion C50   periplasm
   3 Hydroxy 5 phenylpentanoic acic [periplasm] <=> 3 Hydroxy 5 phenylpentanoic acic [cytosol]

693. R hydroxy phenyl acyl CoA thioesterase  Phenyl C60
   3 Hydroxyphenylhexanoyl CoA + H_2O => 3 Hydroxy 6 phenylhexanoic acid + CoA + H+  (cytosol)
   Genes: WP_056699488.1

694. R 3 Hydroxyacid Acyl CoA Synthetase  Phenyl C60
   3 Hydroxy 6 phenylhexanoic acid + ATP + CoA => 3 Hydroxyphenylhexanoyl CoA + AMP + Diphosphate  (cytosol)
   Genes: WP_200944779.1

695. R 3 Hydroxyphenyl acid transport diffusion C60   periplasm
   3 Hydroxy 6 phenylhexanoic acid [periplasm] <=> 3 Hydroxy 6 phenylhexanoic acid [cytosol]

696. R hydroxy phenyl acyl CoA thioesterase  Phenyl C70
   3 Hydroxyphenylheptanoyl CoA + H_2O => 3 Hydroxy 7 phenylheptanoic acid + CoA + H+  (cytosol)
   Genes: WP_056699488.1

697. R 3 Hydroxyacid Acyl CoA Synthetase  Phenyl C70
   3 Hydroxy 7 phenylheptanoic acid + ATP + CoA => 3 Hydroxyphenylheptanoyl CoA + AMP + Diphosphate  (cytosol)
   Genes: WP_200944779.1

698. R 3 Hydroxyphenyl acid transport diffusion C70   periplasm
   3 Hydroxy 7 phenylheptanoic acid [periplasm] <=> 3 Hydroxy 7 phenylheptanoic acid [cytosol]

699. R hydroxy phenyl acyl CoA thioesterase  Phenyl C80
   3 Hydroxyphenyloctanoyl CoA + H_2O => 3 Hydroxy 8 phenyloctanoic acid + CoA + H+  (cytosol)
   Genes: WP_056699488.1

700. R 3 Hydroxyacid Acyl CoA Synthetase  Phenyl C80
   3 Hydroxy 8 phenyloctanoic acid + ATP + CoA => 3 Hydroxyphenyloctanoyl CoA + AMP + Diphosphate  (cytosol)
   Genes: WP_200944779.1

701. R 3 Hydroxyphenyl acid transport diffusion C80   periplasm
   3 Hydroxy 8 phenyloctanoic acid [periplasm] <=> 3 Hydroxy 8 phenyloctanoic acid [cytosol]

702. R hydroxy phenyl acyl CoA thioesterase  Phenyl C90
   3 Hydroxyphenylnonanoyl CoA + H_2O => 3 Hydroxy 9 phenylnonanoic acid + CoA + H+  (cytosol)
   Genes: WP_056699488.1

703. R 3 Hydroxyacid Acyl CoA Synthetase  Phenyl C90
   3 Hydroxy 9 phenylnonanoic acid + ATP + CoA => 3 Hydroxyphenylnonanoyl CoA + AMP + Diphosphate  (cytosol)
   Genes: WP_200944779.1

704. R hydroxy acetylthio acyl CoA thioesterase  Acetylthio C40
   3 Hydroxy 4 acetylthiobutanyl CoA + H_2O => 3 Hydroxy 4 acetylthiobutanoic acid + CoA + H+  (cytosol)
   Genes: WP_056699488.1

705. R 3 Hydroxyacid Acyl CoA Synthetase  Acetylthio C40
   3 Hydroxy 4 acetylthiobutanoic acid + ATP + CoA => 3 Hydroxy 4 acetylthiobutanyl CoA + AMP + Diphosphate  (cytosol)
   Genes: WP_200944779.1

706. R hydroxy acetylthio acyl CoA thioesterase  Acetylthio C60
   3 Hydroxy 6 acetylthiohexanoyl CoA + H_2O => 3 Hydroxy 6acetylthiohexanoic acid + CoA + H+  (cytosol)
   Genes: WP_056699488.1

707. R 3 Hydroxyacid Acyl CoA Synthetase  Acetylthio C60
   3 Hydroxy 6acetylthiohexanoic acid + ATP + CoA => 3 Hydroxy 6 acetylthiohexanoyl CoA + AMP + Diphosphate  (cytosol)
   Genes: WP_200944779.1

708. D-ribose transport via ABC system (periplasm), EC 3.6.3.17
   ATP [cytosol] + H_2O [cytosol] + D-Ribose [periplasm] => ADP [cytosol] + H+ [cytosol] + Phosphate [cytosol] + D-Ribose [cytosol]
   Genes: WP_056695039.1 or (WP_056688598.1 and WP_056694374.1 and WP_056695218.1) or (WP_056688598.1 and WP_056694374.1 and WP_156382047.1) or (WP_056693057.1 and WP_056699390.1 and WP_162246061.1) or (WP_056693404.1 and WP_056693408.1 and WP_082537129.1) or (WP_056693404.1 and WP_056693410.1 and WP_082537129.1) or (WP_056693408.1 and WP_056693410.1 and WP_082537129.1) or (WP_056699381.1 and WP_056699390.1 and WP_162246061.1) or (WP_056693057.1 and WP_056694374.1 and WP_056694782.1 and WP_056698409.1) or (WP_056693404.1 and WP_056693408.1 and WP_056693410.1 and WP_082537129.1)

709. L-rhamnose transport (ATP-dependent)
   ATP [cytosol] + H_2O [cytosol] + L-Rhamnose [extracellular space] => ADP [cytosol] + H+ [cytosol] + Phosphate [cytosol] + L-Rhamnose [cytosol]
   Genes: WP_056688553.1 and WP_056688557.1 and WP_056693168.1 and WP_056694552.1 and WP_082536888.1

710. L-Rhamnose transport (transport mechanism unknown - evidence from biolog data)
   L-Rhamnose [extracellular space] <=> L-Rhamnose [cytosol]

711. Ribulose-5-Phosphate Phosphatase
   H_2O + D-Ribulose 5-phosphate => Phosphate + D-Ribulose  (cytosol)
   Genes: WP_056694300.1

712. Salmochelin s1 hydrolase
   H_2O + Salmochelin-S1 => 2,3-dihydroxybenzoylserine + H+ + Salmochelin-SX  (cytosol)
   Genes: WP_056698200.1

713. Salmochelin SX facilitated transport periplasm
   Salmochelin-SX [periplasm] <=> Salmochelin-SX [cytosol]

714. Salmochelin s2 Fe III transport via ABC system periplasm
   ATP [cytosol] + H_2O [cytosol] + Salmochelin-S2-Fe-III [periplasm] => ADP [cytosol] + H+ [cytosol] + Phosphate [cytosol] + Salmochelin-S2-Fe-III [cytosol]
   Genes: WP_056697087.1 and WP_056697091.1 and WP_082537382.1

715. Salmochelin s2 Fe III reduction and offloading
   FADH2 + 2 Salmochelin-S2-Fe-III => FAD + 2 Iron (II) + 4 H+ + 2 Salmochelin-S2  (cytosol)
   Genes: WP_056698200.1

716. Salmochelin s2 hydrolase
   H_2O + Salmochelin-S2 => Salmochelin-S1 + Salmochelin-SX  (cytosol)
   Genes: WP_056698200.1

717. Salmochelin s2 Fe III reduction and offloading
   Reduced FMN + 2 Salmochelin-S2-Fe-III => 2 Iron (II) + FMN C17H19N4O9P + 4 H+ + 2 Salmochelin-S2  (cytosol)
   Genes: WP_056698200.1

718. Salmochelin s2 Fe III reduction and offloading
   Reduced riboflavin + 2 Salmochelin-S2-Fe-III => 2 Iron (II) + 4 H+ + Riboflavin + 2 Salmochelin-S2  (cytosol)
   Genes: WP_056698200.1

719. Salmochelin S4 Fe III transport via ABC system periplasm
   ATP [cytosol] + H_2O [cytosol] + Salmochelin-S4-Fe-III [periplasm] => ADP [cytosol] + Phosphate [cytosol] + Salmochelin-S4-Fe-III [cytosol]
   Genes: WP_056697087.1 and WP_056697091.1 and WP_082537382.1

720. Salmochelin S4 Fe III reduction Fe III unloading
   FADH2 + 2 Salmochelin-S4-Fe-III => FAD + 2 Iron (II) + 4 H+ + 2 Salmochelin-S4  (cytosol)
   Genes: WP_056698200.1

721. Salmochelin S4 transport via ABC system periplasm
   ATP [cytosol] + H_2O [cytosol] + Salmochelin-S4 [cytosol] => ADP [cytosol] + H+ [cytosol] + Phosphate [cytosol] + Salmochelin-S4 [periplasm]
   Genes: WP_056698498.1 or WP_056699129.1

722. Salmochelin s4 hydrolase
   H_2O + Salmochelin-S4 => Salmochelin-S2  (periplasm)
   Genes: WP_056699239.1

723. Salmochelin s2 secretion
   Salmochelin-S2 [periplasm] => Salmochelin-S2 [extracellular space]

724. Salmochelin S4 Fe III reduction Fe III unloading
   Reduced FMN + 2 Salmochelin-S4-Fe-III => 2 Iron (II) + FMN C17H19N4O9P + 4 H+ + 2 Salmochelin-S4  (cytosol)
   Genes: WP_056698200.1

725. Salmochelin S4 Fe III reduction Fe III unloading
   Reduced riboflavin + 2 Salmochelin-S4-Fe-III => 2 Iron (II) + 4 H+ + Riboflavin + 2 Salmochelin-S4  (cytosol)
   Genes: WP_056698200.1

726. Selenatenate transport via ABC system (periplasm)
   ATP [cytosol] + H_2O [cytosol] + Selenate [periplasm] => ADP [cytosol] + H+ [cytosol] + Phosphate [cytosol] + Selenate [cytosol]
   Genes: WP_056689817.1 or (WP_056689817.1 and WP_056696519.1) or (WP_056687758.1 and WP_056687761.1 and WP_200944628.1) or (WP_056691824.1 and WP_056691825.1 and WP_156382159.1) or (WP_056689817.1 and WP_056696519.1 and WP_056696520.1 and WP_056696522.1) or (WP_056689817.1 and WP_056696519.1 and WP_056696520.1 and WP_082536967.1)

727. SELt
   Selenate [extracellular space] <=> Selenate [cytosol]

728. L-serine transport via ABC system
   ATP [cytosol] + H_2O [cytosol] + L-Serine [extracellular space] => ADP [cytosol] + H+ [cytosol] + Phosphate [cytosol] + L-Serine [cytosol]
   Genes: WP_056696499.1 or WP_082536906.1

729. L-serine transport via ABC system (periplasm)
   ATP [cytosol] + H_2O [cytosol] + L-Serine [periplasm] => ADP [cytosol] + H+ [cytosol] + Phosphate [cytosol] + L-Serine [cytosol]
   Genes: WP_056694235.1

730. Siroheme transport via ABC system  periplasm to cytosol
   ATP [cytosol] + H_2O [cytosol] + Siroheme [periplasm] => ADP [cytosol] + H+ [cytosol] + Phosphate [cytosol] + Siroheme [cytosol]
   Genes: WP_056695621.1 and WP_056696722.1 and WP_056696725.1 and WP_056696726.1

731. Selenite ABC transporter (periplasm)
   ATP [cytosol] + H_2O [cytosol] + Selenite [periplasm] => ADP [cytosol] + H+ [cytosol] + Phosphate [cytosol] + Selenite [cytosol]
   Genes: (WP_056689817.1 and WP_056696519.1 and WP_056696520.1 and WP_056696522.1) or (WP_056689817.1 and WP_056696519.1 and WP_056696520.1 and WP_082536967.1)

732. Siderophore Mediated Iron Acquisition: Staphyloferrin A export
   ATP [cytosol] + H_2O [cytosol] + Staphyloferrin A [cytosol] => ADP [cytosol] + H+ [cytosol] + Phosphate [cytosol] + Staphyloferrin A [extracellular space]
   Genes: WP_056697091.1

733. Staphyloferrin A Mediated Iron Acquisition
   Iron (II) + Staphyloferrin A <=> Iron bound extracellular staphyloferrin A  (extracellular space)
   Genes: WP_056697091.1

734. Siderophore Mediated Iron Acquisition: Staphyloferrin B transport via ABC
   ATP [cytosol] + H_2O [cytosol] + Iron bound extracellular staphyloferrin A [extracellular space] => ADP [cytosol] + Iron (II) [cytosol] + H+ [cytosol] + Phosphate [cytosol] + Staphyloferrin A [cytosol]
   Genes: WP_056697091.1

735. STFRNAt
   Staphyloferrin A [cytosol] => Staphyloferrin A [extracellular space]
   Genes: WP_056693013.1

736. Siderophore Mediated Iron Acquisition: Staphyloferrin A transport via ABC
   ATP [cytosol] + H_2O [cytosol] + Iron bound extracellular staphyloferrin B [extracellular space] => ADP [cytosol] + Iron (II) [cytosol] + H+ [cytosol] + Phosphate [cytosol] + Staphyloferrin B [cytosol]
   Genes: WP_056697091.1

737. STFRNBt
   Staphyloferrin B [cytosol] => Staphyloferrin B [extracellular space]

738. Staphyloferrin B Mediated Iron Acquisition
   Iron (II) + Staphyloferrin B <=> Iron bound extracellular staphyloferrin B  (extracellular space)
   Genes: WP_056697091.1

739. Sulfite transport via ABC system (periplasm)
   ATP [cytosol] + H_2O [cytosol] + Sulfite [periplasm] => ADP [cytosol] + H+ [cytosol] + Phosphate [cytosol] + Sulfite [cytosol]
   Genes: (WP_056689817.1 and WP_056696519.1) or (WP_056689817.1 and WP_056689820.1 and WP_056689823.1 and WP_082536967.1)

740. Succinate-semialdehyde dehydrogenase (NAD), EC 1.2.1.16, 1.2.1.24
   H_2O + NAD+ + Succinic semialdehyde => 2 H+ + NADH + Succinate  (cytosol)
   Genes: WP_056688087.1 or WP_056699432.1

741. Sucrose ABC transporter (periplasm)
   ATP [cytosol] + H_2O [cytosol] + Sucrose [periplasm] => ADP [cytosol] + H+ [cytosol] + Phosphate [cytosol] + Sucrose [cytosol]
   Genes: WP_056695339.1 and WP_056695598.1

742. Sulfoacetate transport via ABC system
   ATP [cytosol] + H_2O [cytosol] + Sulfoacetate [extracellular space] => ADP [cytosol] + H+ [cytosol] + Phosphate [cytosol] + Sulfoacetate [cytosol]
   Genes: WP_056696148.1 and WP_082537317.1

743. FMN dependent monooxygenase  sulfoacetate
   Flavin mononucleotide reduced C17H21N4O9P + O_2 + Sulfoacetate => FMN C17H19N4O9P + Glyoxylate + H_2O + H+ + Sulfite  (cytosol)
   Genes: WP_056691833.1

744. Sulfoacetate transport via ABC system (periplasm)
   ATP [cytosol] + H_2O [cytosol] + Sulfoacetate [periplasm] => ADP [cytosol] + H+ [cytosol] + Phosphate [cytosol] + Sulfoacetate [cytosol]
   Genes: WP_056687780.1 or WP_056691824.1 or (WP_056691824.1 and WP_056691825.1) or (WP_056687758.1 and WP_056687761.1 and WP_200944628.1) or (WP_056691824.1 and WP_056691825.1 and WP_156382159.1)

745. Sulfate transport via ABC system (periplasm), EC 3.6.3.25
   ATP [cytosol] + H_2O [cytosol] + Sulfate [periplasm] => ADP [cytosol] + H+ [cytosol] + Phosphate [cytosol] + Sulfate [cytosol]
   Genes: WP_056689817.1 or (WP_056689817.1 and WP_056696519.1) or (WP_056689817.1 and WP_056696519.1 and WP_056696520.1) or (WP_056695433.1 and WP_056695631.1 and WP_056695634.1) or (WP_056689817.1 and WP_056689820.1 and WP_056689823.1 and WP_082536967.1) or (WP_056689817.1 and WP_056696519.1 and WP_056696520.1 and WP_056696522.1) or (WP_056689817.1 and WP_056696519.1 and WP_056696520.1 and WP_082536967.1)

746. Taurine transport via ABC system (periplasm), EC 3.6.3.36
   ATP [cytosol] + H_2O [cytosol] + Taurine [periplasm] => ADP [cytosol] + H+ [cytosol] + Phosphate [cytosol] + Taurine [cytosol]
   Genes: WP_056687780.1 or (WP_056687758.1 and WP_056687761.1) or (WP_056687758.1 and WP_200944628.1) or (WP_056687758.1 and WP_056687761.1 and WP_200944628.1) or (WP_056691824.1 and WP_056691825.1 and WP_156382159.1)

747. FMN dependent monooxygenase  taurine
   Flavin mononucleotide reduced C17H21N4O9P + O_2 + Taurine => Aminoacetaldehyde C2H5NO + FMN C17H19N4O9P + H_2O + H+ + Sulfite  (cytosol)
   Genes: WP_056691833.1

748. Thiamine transport via ABC system (periplasm)
   ATP [cytosol] + H_2O [cytosol] + Thiamin [periplasm] => ADP [cytosol] + H+ [cytosol] + Phosphate [cytosol] + Thiamin [cytosol]
   Genes: (WP_056694287.1 and WP_156381932.1) or (WP_056694287.1 and WP_156381932.1 and WP_156381933.1)

749. L-threonine transport via ABC system
   ATP [cytosol] + H_2O [cytosol] + L-Threonine [extracellular space] => ADP [cytosol] + H+ [cytosol] + Phosphate [cytosol] + L-Threonine [cytosol]
   Genes: WP_056696499.1 or WP_082536906.1 or (WP_056695167.1 and WP_056695173.1 and WP_056695174.1 and WP_056697069.1 and WP_056697071.1)

750. L-threonine transport via ABC system (periplasm)
   ATP [cytosol] + H_2O [cytosol] + L-Threonine [periplasm] => ADP [cytosol] + H+ [cytosol] + Phosphate [cytosol] + L-Threonine [cytosol]
   Genes: (WP_056687721.1 and WP_056697071.1 and WP_082537392.1) or (WP_056687721.1 and WP_056697071.1 and WP_056697324.1 and WP_082537392.1) or (WP_056695171.1 and WP_056697320.1 and WP_056697324.1 and WP_082537392.1) or (WP_056697071.1 and WP_056697320.1 and WP_056697324.1 and WP_082537392.1)

751. TRPabc
   ATP [cytosol] + H_2O [cytosol] + L-Tryptophan [extracellular space] => ADP [cytosol] + H+ [cytosol] + Phosphate [cytosol] + L-Tryptophan [cytosol]
   Genes: WP_056696499.1 or WP_082536906.1

752. Thiosulfate transport via ABC system (periplasm), EC 3.6.3.25
   ATP [cytosol] + H_2O [cytosol] + Thiosulfate [periplasm] => ADP [cytosol] + H+ [cytosol] + Phosphate [cytosol] + Thiosulfate [cytosol]
   Genes: (WP_056689817.1 and WP_056696519.1) or (WP_056689817.1 and WP_056696519.1 and WP_056696520.1) or (WP_056689817.1 and WP_056689820.1 and WP_056689823.1 and WP_082536967.1) or (WP_056689817.1 and WP_056696519.1 and WP_056696520.1 and WP_056696522.1) or (WP_056689817.1 and WP_056696519.1 and WP_056696520.1 and WP_082536967.1)

753. O3-Acetyl-L-serine acetate-lyase (adding hydrogen sulfide)
   O-Acetyl-L-serine + Reduced thioredoxin + Thiosulfate => Acetate + L-Cysteine + H+ + Sulfite + Oxidized thioredoxin  (cytosol)
   Genes: WP_056695950.1

754. TYRabc
   ATP [cytosol] + H_2O [cytosol] + L-Tyrosine [extracellular space] => ADP [cytosol] + H+ [cytosol] + Phosphate [cytosol] + L-Tyrosine [cytosol]
   Genes: WP_056696499.1 or WP_082536906.1

755. Urea transport via ABC system (periplasm)
   ATP [cytosol] + H_2O [cytosol] + Urea [periplasm] => ADP [cytosol] + H+ [cytosol] + Phosphate [cytosol] + Urea [cytosol]
   Genes: (WP_056687715.1 and WP_056694420.1) or (WP_056694181.1 and WP_056694184.1 and WP_056694186.1 and WP_082537216.1 and WP_156381936.1)

756. Urea transport via facilitate diffusion (periplasm)
   Urea [periplasm] <=> Urea [cytosol]

757. L-valine transport via ABC system (periplasm)
   ATP [cytosol] + H_2O [cytosol] + L-Valine [periplasm] => ADP [cytosol] + H+ [cytosol] + Phosphate [cytosol] + L-Valine [cytosol]
   Genes: (WP_056687721.1 and WP_056697071.1 and WP_082537392.1) or (WP_056687721.1 and WP_056697071.1 and WP_056697324.1 and WP_082537392.1) or (WP_056693795.1 and WP_056693798.1 and WP_056693803.1 and WP_200944672.1) or (WP_056695171.1 and WP_056697320.1 and WP_056697324.1 and WP_082537392.1) or (WP_056697071.1 and WP_056697320.1 and WP_056697324.1 and WP_082537392.1) or (WP_056687728.1 and WP_056697320.1 and WP_056697322.1 and WP_056697324.1 and WP_056697425.1) or (WP_056691856.1 and WP_056697069.1 and WP_056697071.1 and WP_056697073.1 and WP_056697075.1)

758. L-valine transport out via proton antiport (periplasm)
   H+ [periplasm] + L-Valine [cytosol] => H+ [cytosol] + L-Valine [periplasm]
   Genes: WP_056690127.1

759. L-valine reversible transport via proton symport (periplasm)
   H+ [periplasm] + L-Valine [periplasm] => H+ [cytosol] + L-Valine [cytosol]
   Genes: WP_056690127.1

760. VanillinNAD oxidoreductase, EC 1.2.1.67
   H_2O + NAD+ + Vanillin => 2 H+ + NADH + Vanillate  (cytosol)
   Genes: WP_056689433.1

761. Vanillateoxygen oxidoreductase  demethylating, EC 1.14.13.82
   H+ + NADH + O_2 + Vanillate => 3,4-Dihydroxybenzoate + Formaldehyde + H_2O + NAD+  (cytosol)
   Genes: WP_056687817.1 and WP_056689034.1

762. D-xylose transport via ABC system (periplasm)
   ATP [cytosol] + H_2O [cytosol] + D-Xylose [periplasm] => ADP [cytosol] + H+ [cytosol] + Phosphate [cytosol] + D-Xylose [cytosol]
   Genes: (WP_056690598.1 and WP_056690599.1 and WP_056690601.1) or (WP_056690599.1 and WP_056690601.1 and WP_056695465.1)

763. Zinc (Zn+2) transport via ABC system (periplasm), EC 3.6.3.5
   ATP [cytosol] + H_2O [cytosol] + Zinc [periplasm] => ADP [cytosol] + H+ [cytosol] + Phosphate [cytosol] + Zinc [cytosol]
   Genes: (WP_056698914.1 and WP_056698921.1) or (WP_056698918.1 and WP_056698921.1) or (WP_056698914.1 and WP_056698918.1 and WP_056698921.1)

764. Zinc (Zn+2) transport out via proton antiport (periplasm)
   H+ [periplasm] + Zinc [cytosol] => H+ [cytosol] + Zinc [periplasm]
   Genes: WP_056688340.1 or WP_082537344.1

765. Zinc  Zn2  transport out via proton antiport  periplasmexternal
   H+ [periplasm] + Zinc [periplasm] => H+ [cytosol] + Zinc [extracellular space]
   Genes: WP_056689915.1 or (WP_056689666.1 and WP_056689915.1)

766. Zinc (Zn+2) transport via diffusion (extracellular to periplasm)
   Zinc [extracellular space] <=> Zinc [periplasm]
   Genes: WP_056695364.1

767. Cation Diffusion Facilitator (Cdf) Tcdb:2.A.4.2.3
   Zinc [extracellular space] => Zinc [cytosol]
   Genes: WP_056695639.1

768. Zinc  Zn2  transport out via proton antiport  cytosolexternal
   H+ [periplasm] + Zinc [cytosol] => H+ [cytosol] + Zinc [extracellular space]
   Genes: WP_056689915.1 or (WP_056689666.1 and WP_056689915.1)

769. Pentanesulfonate transport via ABC system  periplasm
   ATP [cytosol] + H_2O [cytosol] + Pentanesulfonate [periplasm] => ADP [cytosol] + H+ [cytosol] + Pentanesulfonate [cytosol] + Phosphate [cytosol]
   Genes: (WP_056687758.1 and WP_056687761.1 and WP_200944628.1) or (WP_056691824.1 and WP_056691825.1 and WP_156382159.1)

770. ATP maintenance requirement, EC 3.6.1.15, 3.6.1.3, 3.6.1.5
   ATP + H_2O => ADP + H+ + Phosphate  (cytosol)

771. Calcium transport via ABC system (periplasm), EC 3.6.3, 3.6.3.8
   ATP [cytosol] + Calcium [periplasm] + H_2O [cytosol] => ADP [cytosol] + Calcium [cytosol] + H+ [cytosol] + Phosphate [cytosol]

772. Calcium transport inout via proton antiporter
   Calcium [cytosol] + H+ [extracellular space] <=> Calcium [extracellular space] + H+ [cytosol]

773. FMNH2 dependent monooxygenase
   Reduced FMN + O_2 + Taurine => Aminoacetaldehyde + FMN C17H19N4O9P + H_2O + H+ + Sulfite  (cytosol)
   Genes: WP_056691833.1

774. Acyl CoA dehydrogenase  4 cis decenoyl CoA
   4 cis decenoyl CoA + FAD + 2 H+ <=> 2 trans 4 cis decadienoyl CoA + FADH2  (cytosol)
   Genes: WP_056694842.1

775. Ribonucleoside-diphosphate reductase (GDP) (glutaredoxin)
   GDP + Glutaredoxin (reduced) => DGDP + Glutaredoxin (oxidized) + H_2O  (cytosol)
   Genes: WP_056694022.1 or WP_056696790.1

776. Ribonucleoside-diphosphate reductase (CDP) (glutaredoxin)
   CDP + Glutaredoxin (reduced) => DCDP + Glutaredoxin (oxidized) + H_2O  (cytosol)
   Genes: WP_056694022.1 or WP_056696790.1

777. Ribonucleoside-diphosphate reductase (UDP) (glutaredoxin)
   Glutaredoxin (reduced) + UDP => DUDP + Glutaredoxin (oxidized) + H_2O  (cytosol)
   Genes: WP_056694022.1 or WP_056696790.1

778. Fe3dhbzs3 Fe III reduction and offloading
   2 2-3-dihydroxybenzoylserine trimer-Fe-III + Reduced FMN => 2 2-3-dihydroxybenzoylserine trimer + 2 Iron (II) + FMN C17H19N4O9P + 4 H+  (cytosol)
   Genes: WP_056698200.1

779. Fe3dhbzs3 Fe III reduction and offloading
   2 2-3-dihydroxybenzoylserine trimer-Fe-III + Reduced riboflavin => 2 2-3-dihydroxybenzoylserine trimer + 2 Iron (II) + 4 H+ + Riboflavin  (cytosol)
   Genes: WP_056698200.1

780. L-Aspartate 2-oxoglutarate aminotransferase
   L-Arogenate + Oxaloacetate <=> L-Aspartate + H+ + Prephenate  (cytosol)
   Genes: WP_056697210.1

781. 2C-methyl-D-erythritol 2,4 cyclodiphosphate dehydratase (FRDX)
   2-C-methyl-D-erythritol 2,4-cyclodiphosphate + 2 Reduced ferredoxin + H+ => 2 Oxidized ferredoxin + 1-hydroxy-2-methyl-2-(E)-butenyl 4-diphosphate + H_2O  (cytosol)
   Genes: WP_056694940.1

782. FMN dependent monooxygenase  hexanesulfonate
   Flavin mononucleotide reduced C17H21N4O9P + Hexanesulfonate + O_2 => FMN C17H19N4O9P + H_2O + H+ + Hexanal + Sulfite  (cytosol)
   Genes: WP_056691833.1

783. Methylmalonyl-CoA mutase
   Succinyl-CoA => (S)-Methylmalonyl-CoA  (cytosol)
   Genes: WP_056696513.1

784. Oxygen Independent coproporphyrinogen-III oxidase
   2 S-Adenosyl-L-methionine + Coproporphyrinogen III + 2 NADPH + 2 Ferredoxin (oxidized form 4:2) => 2 CO_2 + 2 5'-Deoxyadenosine + 2 H+ + 2 L-Methionine + 2 NADP+ + Protoporphyrinogen IX + 2 Ferredoxin (reduced form 4:2)  (cytosol)

785. Acetoin dehydrogenase
   R Acetoin + NADP+ => Diacetyl + H+ + NADPH  (cytosol)
   Genes: WP_056697875.1

786. ACTD_1
   Diacetyl + H+ + NADH => R Acetoin + NAD+  (cytosol)
   Genes: WP_056690350.1

787. SAOR
   Diacetyl + H+ + NADH => S-acetoin + NAD+  (cytosol)
   Genes: WP_056690350.1

788. Acyl-CoA dehydrogenase (hexadecanoyl-CoA), EC 1.3.3.6, 1.3.8.7, 1.3.8.8, 1.3.8.9, 1.3.99.-, 1.3.99.3
   FAD + Palmitoyl-CoA (n-C16:0CoA) <=> FADH2 + Trans-Hexadec-2-enoyl-CoA  (cytosol)
   Genes: WP_056692925.1 or WP_056694842.1 or WP_056696869.1

789. 3-methylbutanoic acid transport via diffusion (extracellular to periplasm)
   3-Methylbutanoic acid [extracellular space] <=> 3-Methylbutanoic acid [periplasm]
   Genes: WP_056695364.1

790. Fatty-acid--CoA ligase (isovalerate transport via vectoral Co-A coupling)
   3-Methylbutanoic acid [periplasm] + ATP [cytosol] + CoA [cytosol] + H+ [periplasm] => AMP [cytosol] + H+ [cytosol] + Isovaleryl-CoA [cytosol] + Diphosphate [cytosol]

791. LalaDgluMdap (tripeptide) transport via diffusion (extracellular to periplasm)
   L-alanine-D-glutamate-meso-2,6-diaminoheptanedioate [extracellular space] <=> L-alanine-D-glutamate-meso-2,6-diaminoheptanedioate [periplasm]

792. 3  UMP transport in via proton symport
   3 UMP [extracellular space] + H+ [extracellular space] => 3 UMP [cytosol] + H+ [cytosol]

793. 4-hydroxybenzaldehyde transport via diffusion (extracellular to periplasm)
   4-Hydroxybenzaldehyde [extracellular space] <=> 4-Hydroxybenzaldehyde [periplasm]
   Genes: WP_056695364.1

794. 4-Hydroxy-L-threonine kinase, EC 2.7.1
   4-Hydroxy-L-threonine + ATP => ADP + H+ + O-Phospho-4-hydroxy-L-threonine  (cytosol)

795. 4 Oxopentanoate transport via diffusion
   4 Oxopentanoate [extracellular space] <=> 4 Oxopentanoate [periplasm]

796. 4 Oxopentanoate transport via Na symport
   4 Oxopentanoate [periplasm] + Sodium [periplasm] => 4 Oxopentanoate [cytosol] + Sodium [cytosol]

797. Levulinate CoA ligase
   4 Oxopentanoate + ATP + CoA => 4 Oxopentanoyl CoA + AMP + Diphosphate  (cytosol)

798. 4 Oxopentanoyl CoA 4 dehydrogenase (NAD)
   4 Oxopentanoyl CoA + H+ + NADH => 4 Hydroxypentanoyl CoA + NAD+  (cytosol)
   Genes: WP_056698516.1

799. 4 Hydroxypentanoyl CoA kinase
   4 Hydroxypentanoyl CoA + ATP => 4 Phosphooxypentanoyl CoA + ADP + H+  (cytosol)

800. 4 (Phosphooxy pentanoyl CoA mutase
   4 Phosphooxypentanoyl CoA => 3 Pentenoyl CoA + Phosphate  (cytosol)

801. 4 (Phosphooxy pentanoyl CoA mutase
   3 Pentenoyl CoA <=> 2 Pentenoyl CoA  (cytosol)

802. 4 Oxopentanoyl CoA 4 dehydrogenase (NADP)
   4 Oxopentanoyl CoA + H+ + NADPH => 4 Hydroxypentanoyl CoA + NADP+  (cytosol)
   Genes: WP_056698516.1

803. LalaDgluMdapDala (pentapeptide) transport via diffusion (extracellular to periplasm)
   L-alanine-D-glutamate-meso-2,6-diaminoheptanedioate-D-alanine [extracellular space] <=> L-alanine-D-glutamate-meso-2,6-diaminoheptanedioate-D-alanine [periplasm]

804. 4 hydroxyphenylacetate transport via diffusion extracellular to periplasm
   4 Hydroxyphenylacetic acid C8H8O3 [extracellular space] <=> 4 Hydroxyphenylacetic acid C8H8O3 [periplasm]

805. 4 hydroxyphenylacetate transport in via proton symport periplasm
   4 Hydroxyphenylacetic acid C8H8O3 [periplasm] + H+ [periplasm] => 4 Hydroxyphenylacetic acid C8H8O3 [cytosol] + H+ [cytosol]

806. 4 hydroxyphenylacetate 3 monooxygenase nadh, EC 1.14.14.9
   4 Hydroxyphenylacetic acid C8H8O3 + H+ + NADH + O_2 => 3-4-Dihydroxyphenylacetate + H_2O + NAD+  (cytosol)
   Genes: WP_082537049.1

807. 6 acetylthiohexanoic acid transport via diffusion  extracellular to periplasm
   6 acetylthiohexanoic acid [extracellular space] => 6 acetylthiohexanoic acid [periplasm]

808. Fatty acid  CoA ligase  6 acetylthiohexanoate transport via vectoral Co A coupling
   6 acetylthiohexanoic acid [periplasm] + ATP [cytosol] + CoA [cytosol] + H+ [periplasm] => 6 Acetylthiohexanoyl CoA [cytosol] + AMP [cytosol] + H+ [cytosol] + Diphosphate [cytosol]
   Genes: WP_200944779.1

809. L arabinitol transport via passive diffusion
   L Arabinitol [extracellular space] <=> L Arabinitol [cytosol]

810. N-Acetyl-D-glucosamine transport via diffusion (extracellular to periplasm)
   N-Acetyl-D-glucosamine [extracellular space] <=> N-Acetyl-D-glucosamine [periplasm]

811. N-Acetyl-D-glucosamine transport via PEP:Pyr PTS  (periplasm)
   N-Acetyl-D-glucosamine [periplasm] + Phosphoenolpyruvate [cytosol] => N-Acetyl-D-glucosamine 6-phosphate [cytosol] + Pyruvate [cytosol]
   Genes: WP_056695083.1

812. N-acetyl-D-mannosamine transport via PTS
   N-Acetyl-D-mannosamine [extracellular space] + Phosphoenolpyruvate [cytosol] => N-Acetyl-D-mannosamine 6-phosphate [cytosol] + Pyruvate [cytosol]
   Genes: WP_056695083.1

813. Acyl CoA dehydrogenase  dodecanoyl CoA
   Dodecanoyl CoA n C120CoA + NAD+ <=> H+ + NADH + Trans Dodec 2 enoyl CoA  (cytosol)
   Genes: WP_056692925.1

814. Cisaconitat transport via diffusion extracellular to periplasm
   Cis-Aconitate [extracellular space] <=> Cis-Aconitate [periplasm]

815. Citrate transport via sodium symport  periplasm
   Cis-Aconitate [periplasm] + Sodium [periplasm] => Cis-Aconitate [cytosol] + Sodium [cytosol]
   Genes: WP_056699319.1 and WP_056699323.1 and WP_082537493.1

816. Cisaconitate transport periplasm
   Cis-Aconitate [periplasm] => Cis-Aconitate [cytosol]
   Genes: WP_056699319.1 and WP_056699323.1 and WP_082537493.1

817. Acyl-(acyl carrier protein):phosphate acyltransferase (C12:0)
   Dodecanoyl-ACP (n-C12:0ACP) + H+ + Phosphate => Acyl carrier protein + Dodecanoly-phosphate (n-C12:0)  (cytosol)
   Genes: WP_156382305.1 or (WP_056690353.1 and WP_156382305.1)

818. Acetate transport via diffusion (extracellular to periplasm)
   Acetate [extracellular space] <=> Acetate [periplasm]
   Genes: WP_056695364.1

819. Na+/Acetate symport (periplasm)
   Acetate [periplasm] + Sodium [periplasm] => Acetate [cytosol] + Sodium [cytosol]

820. Phosphoadenylyl selenate reductase  thioredoxin
   3'-Phosphoadenylylselenate + Reduced thioredoxin => 2 H+ + Adenosine 3',5'-bisphosphate + Selenite + Oxidized thioredoxin  (cytosol)
   Genes: WP_056508847.1 or WP_056700137.1

821. 2-oxoglutarate reversible transport via symport (periplasm)
   2-Oxoglutarate [periplasm] + H+ [periplasm] => 2-Oxoglutarate [cytosol] + H+ [cytosol]
   Genes: WP_056700252.1 or WP_200944704.1

822. L Alaninylhistidine transport via diffusion  extracellular to periplasm
   L alaninylhistidine [extracellular space] <=> L alaninylhistidine [periplasm]

823. L Alaninylleucine transport via diffusion  extracellular to periplasm
   L alaninylleucine [extracellular space] <=> L alaninylleucine [periplasm]

824. L Alaninylthreonine transport via diffusion  extracellular to periplasm
   L alaninylthreonine [extracellular space] <=> L alaninylthreonine [periplasm]

825. L Alaninyltryptophan transport via diffusion  extracellular to periplasm
   L alaninyltryptophan [extracellular space] <=> L alaninyltryptophan [periplasm]

826. L-alanine transport via diffusion (extracellular to periplasm)
   L-Alanine [extracellular space] <=> L-Alanine [periplasm]

827. Aldose reductase (acetol)
   Acetol cytosol + H+ + NADH => (R)-Propane-1,2-diol + NAD+  (cytosol)
   Genes: WP_056693029.1

828. ANDO2
   Anthranilate + 2 H+ + NADPH + O_2 => Catechol + CO_2 + NADP+ + Ammonia  (cytosol)

829. Catechol oxygen 2 3-oxidoreductasedecyclizing
   Catechol + O_2 => 2-Hydroxymuconate semialdehyde  (cytosol)
   Genes: WP_056699352.1

830. Aminopropanol dehydrogenase reversible, EC 1.1.1.75, 2.3.1.37
   Aminoacetone + H+ + NADH <=> 1-Aminopropan-2-ol + NAD+  (cytosol)
   Genes: WP_056693029.1

831. ARBT6Pt
   Arbutin 6-phosphate [extracellular space] <=> Arbutin 6-phosphate [cytosol]

832. ARGtiDF
   L-Arginine [extracellular space] <=> L-Arginine [cytosol]
   Genes: WP_082536921.1

833. Arginine racemase
   L-Arginine <=> D-Arginine  (cytosol)

834. L-ascorbate transport via PEP:Pyr PTS
   L-Ascorbate [extracellular space] + Phosphoenolpyruvate [cytosol] => L-ascorbate-6-phosphate [cytosol] + Pyruvate [cytosol]
   Genes: WP_056695083.1

835. Arsenate reversible transport via symport (periplasm)
   Arsenate [periplasm] + H+ [periplasm] => Arsenate [cytosol] + H+ [cytosol]

836. Arsenate reductase (thioredoxin), EC 1.20.4.1, 1.20.4.4
   Arsenate + 2 H+ + Reduced thioredoxin => Arsenite + H_2O + Oxidized thioredoxin  (cytosol)
   Genes: WP_056694483.1

837. 2-methylpropanoyl-CoA enzyme N6-dihydrolipoyllysine
   Dihydrolipoamide + Isobutyryl-CoA <=> S-(2-Methylpropanoyl)-dihydrolipoamide + CoA + H+  (cytosol)
   Genes: WP_056699575.1

838. Butanesulfonate transport via diffusion (extracellular to periplasm)
   Butanesulfonate [extracellular space] <=> Butanesulfonate [periplasm]
   Genes: WP_056695364.1

839. Butyrate transport via diffusion (extracellular to periplasm)
   Butyrate (n-C4:0) [extracellular space] <=> Butyrate (n-C4:0) [periplasm]
   Genes: WP_056695364.1

840. Butyrate transport via sodium symport (periplasm)
   Butyrate (n-C4:0) [periplasm] + Sodium [periplasm] => Butyrate (n-C4:0) [cytosol] + Sodium [cytosol]

841. Benzoate transport in via proton symport (periplasm)
   Benzoate [periplasm] + H+ [periplasm] => Benzoate [cytosol] + H+ [cytosol]
   Genes: WP_056697049.1

842. Benzoate CoA ligase, EC 6.2.1.25
   ATP + Benzoate + CoA + 4 H+ => AMP + Benzoyl-CoA + Diphosphate  (cytosol)

843. L Carnosine transport via diffusion  extracellular to periplasm
   L-Carnosine [extracellular space] <=> L-Carnosine [periplasm]

844. MNXR6103
   Chsterol c + O_2 => Cholest-4-en-3-one + Hydrogen peroxide  (cytosol)
   Genes: WP_056698169.1

845. MNXR19061
   Cholest-4-en-3-one + NADH + O_2 => H_2O + H+ + 26-Hydroxycholest-4-en-3-one + NAD+  (cytosol)

846. CYP2
   26-Hydroxycholest-4-en-3-one + NAD+ => H+ + NADH + 26-Oxocholest-4-en-3-one  (cytosol)

847. CYP3
   H+ + NADH + O_2 + 26-Oxocholest-4-en-3-one => 26-Carboxycholest-4-en-3-one + H_2O + NAD+  (cytosol)

848. MNXR86378
   ATP + 26-Carboxycholest-4-en-3-one + CoA + 3 H+ => ADP + CoA-cholest-4-en-3-one C8 side chain + Phosphate  (cytosol)

849. MNXR87732
   CoA-cholest-4-en-3-one C8 side chain + FAD => CoA-24-ene-cholest-4-en-3-one C8 side chain + FADH2  (cytosol)

850. Chitobiose transport via diffusion (extracellular to periplasm)
   N,N'-diacetylchitobiose [extracellular space] <=> N,N'-diacetylchitobiose [periplasm]

851. Chitobiose transport via PEP:Pyr PTS (periplasm)
   N,N'-diacetylchitobiose [periplasm] + Phosphoenolpyruvate [cytosol] => Diacetylchitobiose-6-phosphate [cytosol] + Pyruvate [cytosol]
   Genes: WP_056695083.1

852. Chloride (Cl-1) transport via diffusion (extracellular to periplasm)
   Chloride [extracellular space] <=> Chloride [periplasm]
   Genes: WP_056695364.1

853. Carboxymycobactin transport via ton system  extracellular
   Iron(III) chelated carboxymycobactin T (R=8 carbon, final carbon is carboxyl group) [extracellular space] + H+ [periplasm] => Iron(III) chelated carboxymycobactin T (R=8 carbon, final carbon is carboxyl group) [periplasm] + H+ [cytosol]
   Genes: WP_056694750.1 and WP_056700121.1 and WP_200944697.1

854. Cobalt (Co+2) transport out via proton antiport (periplasm)
   Cobalt [cytosol] + H+ [periplasm] => Cobalt [periplasm] + H+ [cytosol]
   Genes: WP_056688340.1 or WP_082537344.1

855. Co transport via diffusion (extracellular to periplasm)
   Carbon monoxide [extracellular space] <=> Carbon monoxide [periplasm]
   Genes: none (spontaneous)

856. Co transport via diffusion (periplasm to cytosol)
   Carbon monoxide [periplasm] <=> Carbon monoxide [cytosol]
   Genes: none (spontaneous)

857. L-carnitine outward transport (H+ antiport)
   L-Carnitine [periplasm] + H+ [periplasm] => L-Carnitine [cytosol] + H+ [cytosol]
   Genes: WP_200944704.1

858. Creatinine transport via diffusion  extracellular to periplasm
   Creatinine [extracellular space] <=> Creatinine [periplasm]

Subsystem: G